Cyanoamino acid metabolism in Escherichia coli UMNK88
Subsystem of Path2Models BMID000000142722, a genome-scale metabolic model of Escherichia coli UMNK88. It holds 10 reactions and 8 genes.
The model assigns no subsystems; reactions are grouped by the KEGG pathway of their KEGG reaction, so a group may be only a fragment of its pathway. Arrows are two-way because the pipeline did not curate directions.

- (6R)-5,10-methylenetetrahydrofolate + H2O + glycine ⇌ L-serine + (6S)-5,6,7,8-tetrahydrofolate in the intracellular. 5,10-Methylenetetrahydrofolate:glycine hydroxymethyltransferase (EC 2.1.2.1), encoded by UMNK88_3204 or UMNK88_3599.
- H2O + gamma-Glutamyl-beta-cyanoalanine ⇌ H(+) + 3-cyano-L-alaninate + L-glutamate in the intracellular. (5-Glutamyl)-peptide:amino-acid 5-glutamyltransferase (EC 2.3.2.2), encoded by UMNK88_4215.
- H2O + gamma-glutamyl-beta-aminopropiononitrile ⇌ β-aminopropionitrile + L-glutamate in the intracellular. gamma-Glutamyl-beta-aminopropiononitrile amidohydrolase (EC 2.3.2.2), encoded by UMNK88_4215.
- H2O + linamarin ⇌ beta-D-glucose + 2-hydroxy-2-methylpropanenitrile in the intracellular. RXN-5341.c (EC 3.2.1.21), encoded by UMNK88_2675.
- beta-D-glucose + (2R)-2-hydroxy-2-methylbutanenitrile ⇌ lotaustralin + H2O in the intracellular. RXN-9674.c (EC 3.2.1.21), encoded by UMNK88_2675.
- H2O + dhurrin ⇌ beta-D-glucose + (S)-4-hydroxymandelonitrile in the intracellular. RXN-9588.c (EC 3.2.1.-, 3.2.1.21), encoded by UMNK88_2675.
- H2O + (R)-amygdalin ⇌ (R)-prunasin + D-glucopyranose in the intracellular. amygdalin beta-glucosidase (EC 3.2.1.117, 3.2.1.21), encoded by UMNK88_2675.
- H2O + (R)-prunasin ⇌ mandelonitrile + D-glucopyranose in the intracellular. (R)-Prunasin beta-D-glucohydrolase (EC 3.2.1.118, 3.2.1.21), encoded by UMNK88_2675.
- H(+) + diphosphate(3-) + AMP + L-asparagine zwitterion ⇌ NH4(+) + ATP + L-aspartate(1-) in the intracellular. L-aspartate:ammonia ligase (AMP-forming) (EC 6.3.1.1, 6.3.5.4), encoded by UMNK88_4556 or UMNK88_2232 or UMNK88_3654 or UMNK88_708.
- NH4(+) + L-aspartate(1-) ⇌ L-asparagine zwitterion + H2O in the intracellular. L-Asparagine amidohydrolase (EC 3.5.1.1, 3.5.1.38, 3.5.5.4), encoded by UMNK88_2232 or UMNK88_3654 or UMNK88_4556 or UMNK88_708.

Genes: UMNK88_4556, UMNK88_2232, UMNK88_3654, UMNK88_708, UMNK88_3204, UMNK88_3599, UMNK88_4215, UMNK88_2675